Cardiolipin Biosynthesis CL(14:1(9Z)/16:1(9Z)/16:1(9Z)/22:1(13Z)) (SMP0097311, PW098334)

Organism: Drosophila melanogaster
Category: Metabolite Pathway / Metabolic

Description:
Cardiolipin (CL) is an important component of the inner mitochondrial membrane where it constitutes about 20% of the total lipid composition. It is essential for the optimal function of numerous enzymes that are involved in mitochondrial energy metabolism (Wikipedia). Cardiolipin biosynthesis occurs mainly in the mitochondria, but there also exists an alternative synthesis route for CDP-diacylglycerol that takes place in the endoplasmic reticulum. This second route may supplement this pathway. All membrane-localized enzymes are coloured dark green in the image. First, dihydroxyacetone phosphate (or glycerone phosphate) from glycolysis is used by the cytosolic enzyme glycerol-3-phosphate dehydrogenase [NAD(+)] to synthesize sn-glycerol 3-phosphate. Second, the mitochondrial outer membrane enzyme glycerol-3-phosphate acyltransferase esterifies an acyl-group to the sn-1 position of sn-glycerol 3-phosphate to form 1-acyl-sn-glycerol 3-phosphate (lysophosphatidic acid or LPA). Third, the enzyme 1-acyl-sn-glycerol-3-phosphate acyltransferase converts LPA into phosphatidic acid (PA or 1,2-diacyl-sn-glycerol 3-phosphate) by esterifying an acyl-group to the sn-2 position of the glycerol backbone. PA is then transferred to the inner mitochondrial membrane to continue cardiolipin synthesis. Fourth, magnesium-dependent phosphatidate cytidylyltransferase catalyzes the conversion of PA into CDP-diacylglycerol. Fifth, CDP-diacylglycerol--glycerol-3-phosphate 3-phosphatidyltransferase synthesizes phosphatidylglycerophosphate (PGP). Sixth, phosphatidylglycerophosphatase and protein-tyrosine phosphatase dephosphorylates PGP to form phosphatidylglycerol (PG). Last, cardiolipin synthase catalyzes the synthesis of cardiolipin by transferring a phosphatidyl group from a second CDP-diacylglycerol to PG. It requires a divalent metal cation cofactor.

Steps:
1. NADH + Dihydroxyacetone phosphate + Hydrogen Ion => NAD + Glycerol 3-phosphate; enzyme: Glycerol-3-phosphate dehydrogenase [NAD(+)], cytoplasmic (Gpdh)
2. Myristoleoyl-CoA + Glycerol 3-phosphate => Coenzyme A + LPA(14:1(9Z)/0:0); enzyme: BcDNA.GH07066 (mino)
3. LPA(14:1(9Z)/0:0) + Palmitoleyl-CoA => Coenzyme A + PA(14:1(9Z)/16:1(9Z)); enzyme: 1-acyl-sn-glycerol-3-phosphate acyltransferase (Agpat1)
4. Transport: PA(14:1(9Z)/16:1(9Z)) [Mitochondrial Outer Membrane] => PA(14:1(9Z)/16:1(9Z)) [Mitochondrial Inner Membrane]
5. PA(14:1(9Z)/16:1(9Z)) + Cytidine triphosphate => CDP-DG(14:1(9Z)/16:1(9Z)) + Pyrophosphate; enzyme: Phosphatidate cytidylyltransferase (CdsA-RA); EC 2.7.7.41
6. CDP-DG(14:1(9Z)/16:1(9Z)) + Glycerol 3-phosphate => PGP(14:1(9Z)/16:1(9Z)) + Cytidine monophosphate; enzyme: CDP-diacylglycerol--glycerol-3-phosphate 3-phosphatidyltransferase (PL D); EC 2.7.8.5
7. PGP(14:1(9Z)/16:1(9Z)) + Water => PG(14:1(9Z)/16:1(9Z)) + Phosphate; enzyme: Phosphatidylglycerophosphatase and protein-tyrosine phosphatase 1 (PTPMT1)
8. PG(14:1(9Z)/16:1(9Z)) + CDP-DG(16:1(9Z)/22:1(13Z)) => Cytidine monophosphate + CL(14:1(9Z)/16:1(9Z)/16:1(9Z)/22:1(13Z)); enzyme: Probable cardiolipin synthase (CMP-forming) (CLS)

Linked pathways:
Glycolysis via Dihydroxyacetone phosphate

Proteins:
Phosphatidate cytidylyltransferase (CdsA-RA, B6IDT4); BcDNA.GH07066 (mino, Q9Y137); 1-acyl-sn-glycerol-3-phosphate acyltransferase (Agpat1, Q9VYJ4); Glycerol-3-phosphate dehydrogenase [NAD(+)], cytoplasmic (Gpdh, Q9VML0); CDP-diacylglycerol--glycerol-3-phosphate 3-phosphatidyltransferase (PL D, Q9VE36); Phosphatidylglycerophosphatase and protein-tyrosine phosphatase 1 (PTPMT1, Q9VCI6); Probable cardiolipin synthase (CMP-forming) (CLS, Q9VBN4)

Metabolites:
CDP-DG(14:1(9Z)/16:1(9Z)); CDP-DG(16:1(9Z)/22:1(13Z)); CL(14:1(9Z)/16:1(9Z)/16:1(9Z)/22:1(13Z)); Coenzyme A; Cytidine monophosphate; Cytidine triphosphate; Dihydroxyacetone phosphate; Glycerol 3-phosphate; Hydrogen Ion; LPA(14:1(9Z)/0:0); Myristoleoyl-CoA; NAD; NADH; PA(14:1(9Z)/16:1(9Z)); PG(14:1(9Z)/16:1(9Z)); PGP(14:1(9Z)/16:1(9Z)); Palmitoleyl-CoA; Phosphate; Pyrophosphate; Water

References:
PMID 21676256, PMID 22409430, PMID 21985965, PMID 10731132, PMID 12537568, PMID 12537572